Tricarboxylic acid cycle and glyoxylate/dicarboxylate metabolism in Homo sapiens
Subsystem of blankName (saracardoso/Metabolic_Models), a genome-scale metabolic model of Homo sapiens. It holds 47 reactions and 53 genes.

1. MAR04111, EC 1.1.1.42
   H+ + oxalosuccinate → AKG + CO2  (cytosol)
   Genes: IDH1 or IDH2
   Evidence: PMID 16489927, 9866202
   KEGG R00268; MetaNetX MNXR105305

2. MAR04112, EC 1.1.1.42
   H+ + oxalosuccinate → AKG + CO2  (mitochondria)
   Genes: IDH1 or IDH2
   Evidence: PMID 16489927, 9866202
   KEGG R00268; MetaNetX MNXR105305

3. MAR04209, EC 1.2.4.2
   AKG + H+ + thiamin-PP → 3-carboxy-1-hydroxypropyl-ThPP + CO2  (mitochondria)
   Genes: OGDH or DHTKD1 or OGDHL
   Evidence: PMID 10676873, 3207422
   KEGG R00621; MetaNetX MNXR105310 Closed in the default model.

4. MAR06413, EC 1.2.4.2
   3-carboxy-1-hydroxypropyl-ThPP + lipoamide → S-succinyldihydrolipoamide + thiamin-PP  (mitochondria)
   Genes: OGDH or DHTKD1 or OGDHL
   Evidence: PMID 10676873
   KEGG R03316; MetaNetX MNXR105357, MNXR108089 Closed in the default model.

5. MAR06414, EC 2.3.1.61
   CoA + S-succinyldihydrolipoamide ⇌ dihydrolipoamide + succinyl-CoA  (mitochondria)
   Genes: DLST
   Evidence: PMID 8076640, 9620315
   KEGG R02570; MetaNetX MNXR107585, MNXR95656

6. MAR03787, EC 2.8.3.5
   acetoacetate + succinyl-CoA → acetoacetyl-CoA + succinate  (mitochondria)
   Genes: OXCT1 or OXCT2
   Evidence: PMID 8751852
   Rhea 25481, 25480; KEGG R00410; MetaNetX MNXR102148 Closed in the default model.

7. MAR04147, EC 6.2.1.4
   CoA + GTP + succinate ⇌ GDP + Pi + succinyl-CoA  (mitochondria)
   Genes: (SUCLG1 and SUCLG2) or (SUCLA2 and SUCLG1)
   Evidence: PMID 2943604, 3422742, 3956747, 9765291
   Rhea 22123, 22120; KEGG R00432; MetaNetX MNXR104637

8. MAR04152, EC 6.2.1.5
   ADP + Pi + succinyl-CoA ⇌ ATP + CoA + succinate  (mitochondria)
   Genes: (SUCLG1 and SUCLG2) or (SUCLA2 and SUCLG1)
   Evidence: PMID 2943604, 3956747, 9765291
   Rhea 17664, 17661; KEGG R00405; MetaNetX MNXR104635

9. MAR04652, EC 1.3.5.1
   fumarate + ubiquinol ⇌ succinate + ubiquinone  (mitochondria)
   Genes: SDHA and SDHB and SDHC and SDHD
   Evidence: PMID 2843227
   KEGG R02164; MetaNetX MNXR107340

10. MAR08743, EC 1.3.5.1
   FADH2 + fumarate ⇌ FAD + succinate  (mitochondria)
   Genes: SDHA and SDHB and SDHC and SDHD
   KEGG R00408; MetaNetX MNXR99636

11. MAR05297, EC 1.2.4.2
   AKG + CoA + NAD+ → CO2 + NADH + succinyl-CoA  (mitochondria)
   Genes: DLD and OGDH and DLST
   Evidence: PMID 18004749, 18206986, 3207422
   KEGG R08549; MetaNetX MNXR95655

12. MAR06411, EC 1.2.4.2
   AKG + H+ + lipoamide → CO2 + S-succinyldihydrolipoamide  (mitochondria)
   Genes: OGDH or DHTKD1 or OGDHL
   Evidence: PMID 10676873
   KEGG R01700; MetaNetX MNXR107130, MNXR95657

13. MAR04113, EC 1.1.1.42
   H+ + oxalosuccinate → AKG + CO2  (peroxisome)
   Genes: IDH1 or IDH2
   Evidence: PMID 16489927, 9866202
   KEGG R00268; MetaNetX MNXR105305

14. MAR04149, EC 2.3.3.8
   ATP + citrate + CoA → acetyl-CoA + ADP + OAA + Pi  (cytosol)
   Genes: ACLY
   Evidence: PMID 1371749, 7417478
   Rhea 21162, 21160; KEGG R00352; MetaNetX MNXR95268 Closed in the default model.

15. MAR04139, EC 1.1.1.37
   H+ + NADH + OAA → malate + NAD+  (cytosol)
   Genes: MDH1 or MDH1B
   Evidence: PMID 6625603, 7305925
   KEGG R00342; MetaNetX MNXR101439 Closed in the default model.

16. MAR04408, EC 4.2.1.2
   fumarate + H2O ⇌ malate  (cytosol)
   Genes: FH
   Evidence: PMID 7287666
   KEGG R01082; MetaNetX MNXR99705

17. MAR04410, EC 4.2.1.2
   fumarate + H2O ⇌ malate  (mitochondria)
   Genes: FH
   Evidence: PMID 7287666
   KEGG R01082; MetaNetX MNXR99705

18. MAR04141, EC 1.1.1.37
   H+ + NADH + OAA ⇌ malate + NAD+  (mitochondria)
   Genes: MDH2
   Evidence: PMID 6625603, 7305925
   Rhea 21435, 21432; KEGG R00342; MetaNetX MNXR101439

19. MAR04454, EC 4.2.1.3
   citrate ⇌ isocitrate  (cytosol)
   Genes: ACO1 or IREB2
   Evidence: PMID 15263083, 16511074
   KEGG R01324; MetaNetX MNXR95384

20. MAR00710, EC 1.1.1.42
   isocitrate + NADP+ → AKG + CO2 + NADPH  (cytosol)
   Genes: IDH1 or IDH2
   Evidence: PMID 10521434, 15173171
   KEGG R00267; MetaNetX MNXR100781

21. MAR04585, EC 1.1.1.42
   H+ + NADPH + oxalosuccinate ⇌ isocitrate + NADP+  (cytosol)
   Genes: IDH1 or IDH2
   Evidence: PMID 10521434, 16489927, 9866202
   KEGG R01899; MetaNetX MNXR105340

22. MAR04458, EC 4.2.1.3
   cis-aconitate + H2O ⇌ citrate  (mitochondria)
   Genes: ACO2 or ACO1
   Evidence: PMID 15263083, 16511074
   Rhea 10231, 10228; KEGG R01325; MetaNetX MNXR105321, MNXR95386

23. MAR04145, EC 2.3.3.1, 2.3.3.3
   citrate + CoA + H+ ⇌ acetyl-CoA + H2O + OAA  (mitochondria)
   Genes: CS
   Evidence: PMID 12549038
   Rhea 16848, 16845; KEGG R00351; MetaNetX MNXR96920

24. MAR04456, EC 4.2.1.3
   citrate ⇌ isocitrate  (mitochondria)
   Genes: ACO2 or ACO1
   Evidence: PMID 15263083, 16511074
   KEGG R01324; MetaNetX MNXR95384

25. MAR03957, EC 1.1.1.41
   isocitrate + NAD+ → AKG + CO2 + NADH  (mitochondria)
   Genes: IDH3G or IDH3B or IDH3A
   KEGG R00709; MetaNetX MNXR100782 Closed in the default model.

26. MAR03958, EC 1.1.1.42
   isocitrate + NADP+ → AKG + CO2 + NADPH  (mitochondria)
   Genes: IDH1 or IDH2
   KEGG R00267; MetaNetX MNXR100781

27. MAR04586, EC 1.1.1.42
   H+ + NADPH + oxalosuccinate ⇌ isocitrate + NADP+  (mitochondria)
   Genes: IDH1 or IDH2
   Evidence: PMID 10521434, 16489927, 9866202
   KEGG R01899; MetaNetX MNXR105340

28. MAR04588, EC 1.1.1.42
   H+ + NADH + oxalosuccinate ⇌ isocitrate + NAD+  (mitochondria)
   Genes: IDH1 or IDH2
   Evidence: PMID 10521434, 16489927, 18484410, 9866202
   MetaNetX MNXR105341

29. MAR04589, EC 4.2.1.3
   cis-aconitate + H2O ⇌ isocitrate  (mitochondria)
   Genes: ACO2 or ACO1
   Evidence: PMID 15263083, 16511074
   KEGG R01900; MetaNetX MNXR105342, MNXR95387

30. MAR05294, EC 4.1.-.-
   citrate → acetate + OAA  (mitochondria)
   Genes: CLYBL
   Evidence: PMID 11741334
   Rhea 10761, 10760; KEGG R00362; MetaNetX MNXR96731 Closed in the default model.

31. MAR04465, EC 1.1.1.79, 1.1.1.81
   H+ + hydroxypyruvate + NADPH → glycerate + NADP+  (cytosol)
   Genes: GRHPR
   Evidence: PMID 2689175, 4835376, 8120891, 9463747
   KEGG R01392; MetaNetX MNXR100336

32. MAR08781
   ATP + glycerate → 2-phospho-D-glycerate + ADP + H+  (cytosol)
   KEGG R08572; MetaNetX MNXR100329 Closed in the default model.

33. MAR04587, EC 1.1.1.42
   H+ + NADPH + oxalosuccinate ⇌ isocitrate + NADP+  (peroxisome)
   Genes: IDH1 or IDH2
   Evidence: PMID 10521434, 16489927, 9866202
   KEGG R01899; MetaNetX MNXR105340

34. MAR07706, EC 1.1.3.15
   glycolate + O2 → glyoxalate + H2O2  (peroxisome)
   Genes: HAO1 or HAO2
   KEGG R00475; MetaNetX MNXR100338 Closed in the default model.

35. MAR07704, EC 1.1.3.15
   glyoxalate + H2O + O2 → H+ + H2O2 + oxalate  (peroxisome)
   Genes: HAO1 or HAO2
   KEGG R00466; MetaNetX MNXR100305 Closed in the default model.

36. MAR08772, EC 2.7.1.3
   ATP + D-xylulose → ADP + D-xylulose-1-phosphate + H+  (cytosol)
   Genes: KHK
   MetaNetX MNXR100937 Closed in the default model.

37. MAR08773, EC 4.1.2.13
   D-xylulose-1-phosphate → DHAP + glycolaldehyde  (cytosol)
   Genes: ALDOC or ALDOB or ALDOA or LOC112694756
   KEGG R01785; MetaNetX MNXR99465 Closed in the default model.

38. MAR08775, EC 1.2.1.4, 1.2.1.5
   glycolaldehyde + H2O + NAD+ → glycolate + 2 H+ + NADH  (cytosol)
   Genes: ALDH3B1 or ALDH3A2 or ALDH3A1 or ALDH3B2 or ALDH9A1 or ALDH7A1 or ALDH1A3
   Rhea 20002, 20001; KEGG R01333; MetaNetX MNXR100065 Closed in the default model.

39. MAR08774
   H+ + hydroxypyruvate → CO2 + glycolaldehyde  (cytosol)
   KEGG R01393; MetaNetX MNXR100700 Closed in the default model.

40. MAR08777
   H+ + hydroxypyruvate → CO2 + glycolaldehyde  (mitochondria)
   KEGG R01393; MetaNetX MNXR100700

41. MAR08778, EC 1.2.1.3
   glycolaldehyde + H2O + NAD+ → glycolate + 2 H+ + NADH  (mitochondria)
   Genes: ALDH3A2 or ALDH2 or ALDH1B1 or ALDH9A1 or ALDH7A1
   Rhea 20002, 20001; KEGG R01333; MetaNetX MNXR100064

42. MAR08779
   glyoxalate + H+ + NADPH → glycolate + NADP+  (mitochondria)
   Genes: GRHPR
   KEGG R00465; MetaNetX MNXR100332

43. MAR08780, EC 1.1.1.27
   glyoxalate + H2O + NAD+ → 2 H+ + NADH + oxalate  (cytosol)
   Genes: LDHB or UEVLD or LDHC or LDHAL6A or LDHD or LDHAL6B
   MetaNetX MNXR100304

44. MAR08782, EC 1.1.1.79, 1.1.1.81
   H+ + hydroxypyruvate + NADH → glycerate + NAD+  (cytosol)
   Genes: GRHPR
   KEGG R01388; MetaNetX MNXR100325, MNXR100701

45. Hydroxypyruvate Reductase (NADH), EC 1.1.1.27
   3 H+ + 2 hydroxypyruvate + NADH → NAD+ + 2 (S)-Glycerate  (cytosol)
   Genes: (LDHB and LDHA) or LDHB or LDHA or LDHC or LDHAL6A or LDHD or LDHAL6B
   Evidence: PMID 14635115, 5635456
   MetaNetX MNXR100701

46. Malate Dehydrogenase, Peroxisomal
   NAD+ + malate → H+ + NADH + OAA  (peroxisome)
   Evidence: PMID 17173541
   MetaNetX MNXR101439 Closed in the default model.

47. Citrate Lyase, EC 4.1.3.6
   citrate → acetate + OAA  (cytosol)
   Genes: CLYBL
   Evidence: PMID 11741334
   Rhea 10761, 10760; MetaNetX MNXR96731 Closed in the default model.

Genes: IDH1, IDH2, OXCT1, OXCT2, IDH3G, IDH3B, IDH3A, MDH1, MDH1B, MDH2, CS, SUCLG1, SUCLG2, SUCLA2, ACLY, OGDH, DHTKD1, OGDHL, FH, ACO1, IREB2, ACO2, GRHPR, SDHA, SDHB, SDHC, SDHD, CLYBL, DLD, DLST, HAO1, HAO2, KHK, ALDOC, ALDOB, ALDOA, LOC112694756, ALDH3B1, ALDH3A2, ALDH3A1, ALDH3B2, ALDH9A1, ALDH7A1, ALDH1A3, ALDH2, ALDH1B1, LDHB, UEVLD, LDHC, LDHAL6A, LDHD, LDHAL6B, LDHA